ecModel_batch (SysBioChalmers/EnzymeConstrained_humanModels): Pentose and glucuronate interconversions
Organism: Homo sapiens
24 reactions and 12 genes.

- H+ + L-arabinose + NADPH → pmet_HMR_8341 in the cytosol. (arm), encoded by AKR7A2 or AKR1B1 or AKR1A1.
- pmet_HMR_8341 [cytosol] + 1.5518e-06 prot_O43488 [extracellular] → L-arabitol [cytosol] + NADP+ [cytosol]. (No1), encoded by AKR7A2.
- L-arabitol + NAD+ → H+ + L-xylulose + NADH in the cytosol. (reversible), no gene assigned.
- H+ + L-xylulose + NADH → L-arabitol + NAD+ in the cytosol. HMR_8342, no gene assigned.
- H+ [cytosol] + L-xylulose [cytosol] + NADPH [cytosol] + 0.00018519 prot_Q7Z4W1 [extracellular] → NADP+ [cytosol] + xylitol [cytosol]. (No1), encoded by DCXR.
- NAD+ + xylitol → pmet_HMR_4591 in the cytosol. (arm), encoded by PECR or MECR.
- pmet_HMR_4591 [cytosol] + 8.7627e-05 prot_Q9BY49 [extracellular] → H+ [cytosol] + L-xylulose [cytosol] + NADH [cytosol]. (No1), encoded by PECR.
- pmet_HMR_4591 [cytosol] + 7.8006e-07 prot_Q9BV79 [extracellular] → H+ [cytosol] + L-xylulose [cytosol] + NADH [cytosol]. (No2), encoded by MECR.
- NAD+ [cytosol] + xylitol [cytosol] + 0.00010288 prot_Q00796 [extracellular] → D-xylulose [cytosol] + H+ [cytosol] + NADH [cytosol]. (No1), encoded by SORD.
- ATP [cytosol] + D-xylulose [cytosol] + 7.9365e-06 prot_O75191 [extracellular] → ADP [cytosol] + D-xylulose-5-phosphate [cytosol] + H+ [cytosol]. (reversible) (No1), encoded by XYLB.
- ADP [cytosol] + D-xylulose-5-phosphate [cytosol] + H+ [cytosol] + 7.9365e-06 prot_O75191 [extracellular] → ATP [cytosol] + D-xylulose [cytosol]. (No1), encoded by XYLB.
- NADP+ [cytosol] + xylitol [cytosol] + 1.9425e-06 prot_P15121 [extracellular] → D-xylose [cytosol] + H+ [cytosol] + NADPH [cytosol]. (reversible) (No1), encoded by AKR1B1.
- D-xylose [cytosol] + H+ [cytosol] + NADPH [cytosol] + 0.0001634 prot_P15121 [extracellular] → NADP+ [cytosol] + xylitol [cytosol]. (No1), encoded by AKR1B1.
- 1.9425e-06 prot_P15121 [extracellular] + pmet_HMR_8341 [cytosol] → L-arabitol [cytosol] + NADP+ [cytosol]. (No2), encoded by AKR1B1.
- 4.2735e-05 prot_P14550 [extracellular] + pmet_HMR_8341 [cytosol] → L-arabitol [cytosol] + NADP+ [cytosol]. (No3), encoded by AKR1A1.
- ATP [cytosol] + D-ribulose [cytosol] + 2.8345e-05 prot_Q9H477 [extracellular] → ADP [cytosol] + H+ [cytosol] + ribulose-5-phosphate [cytosol]. (No1), encoded by RBKS.
- H2O [cytosol] + UDP-glucuronate [cytosol] + 5.0875e-08 prot_Q9Y673 [extracellular] → D-glucuronate 1-phosphate [cytosol] + 2 H+ [cytosol] + UMP [cytosol]. (No1), encoded by ALG5.
- H2O [cytosol] + UDP-glucuronate [cytosol] + 0.00016437 prot_Q8NBZ7 [extracellular] → glucuronate [cytosol] + H+ [cytosol] + UDP [cytosol]. (No1), encoded by UXS1.
- glucuronate [cytosol] + H+ [cytosol] + NADPH [cytosol] + 4.2735e-05 prot_P14550 [extracellular] → L-gulonate [cytosol] + NADP+ [cytosol]. (No1), encoded by AKR1A1.
- L-gulonate [cytosol] + NAD+ [cytosol] + 3.7538e-05 prot_Q9Y2S2 [extracellular] → 3-dehydro-L-gulonate [cytosol] + H+ [cytosol] + NADH [cytosol]. (reversible) (No1), encoded by CRYL1.
- 3-dehydro-L-gulonate [cytosol] + H+ [cytosol] + NADH [cytosol] + 3.7538e-05 prot_Q9Y2S2 [extracellular] → L-gulonate [cytosol] + NAD+ [cytosol]. (No1), encoded by CRYL1.
- L-gulonate [cytosol] + NADP+ [cytosol] + 2.0839e-07 prot_P14550 [extracellular] → glucuronate [cytosol] + H+ [cytosol] + NADPH [cytosol]. (reversible) (No1), encoded by AKR1A1.
- glucuronate [endoplasmic reticulum] + H+ [endoplasmic reticulum] + NADPH [endoplasmic reticulum] + 4.2735e-05 prot_P14550 [extracellular] → L-gulonate [endoplasmic reticulum] + NADP+ [endoplasmic reticulum]. (No1), encoded by AKR1A1.
- L-gulonate [endoplasmic reticulum] + NADP+ [endoplasmic reticulum] + 2.0839e-07 prot_P14550 [extracellular] → glucuronate [endoplasmic reticulum] + H+ [endoplasmic reticulum] + NADPH [endoplasmic reticulum]. (reversible) (No1), encoded by AKR1A1.